Phospholipid Biosynthesis (SMP0454686)

Organism: Bacteroides sp. 4_3_47FAA
Category: Metabolite Pathway / Metabolic
Propagated by homology from SMP0001017

Description:
Phospholipids are membrane components in E. coli. The major phospholipids of E. coli are phosphatidylethanolamine, phosphatidylglycerol, and cardiolipin. All phospholipids contain sn-glycerol-3-phosphate esterified with fatty acids at the sn-1 and sn-2 positions. The reaction starts from a glycerone phosphate (dihydroxyacetone phosphate) produced in glycolysis. The glycerone phosphate is transformed into an sn-glycerol 3-phosphate (glycerol 3 phosphate) by NADPH-driven glycerol-3-phosphate dehydrogenase. sn-Glycerol 3-phosphate is transformed to a 1-acyl-sn-glycerol 3-phosphate (lysophosphatidic acid). This can be achieved by an sn-glycerol-3-phosphate acyltransferase that interacts either with a long-chain acyl-CoA or with an acyl-[acp]. The 1-acyl-sn-glycerol 3-phosphate is transformed into a 1,2-diacyl-sn-glycerol 3-phosphate (phosphatidic acid) through a 1-acylglycerol-3-phosphate O-acyltransferase. This compound is then converted into a CPD-diacylglycerol through a CTP phosphatidate cytididyltransferase. CPD-diacylglycerol can be transformed either into an L-1-phosphatidylserine or an L-1-phosphatidylglycerol-phosphate through a phosphatidylserine synthase or a phosphatidylglycerophosphate synthase, respectively. The L-1-phosphatidylserine transforms into L-1-phosphatidylethanolamine through a phosphatidylserine decarboxylase. On the other hand, L-1-phosphatidylglycerol-phosphate gets transformed into an L-1-phosphatidyl-glycerol through a phosphatidylglycerophosphatase. These 2 products combine to produce a cardiolipin and an ethanolamine. The L-1 phosphatidyl-glycerol can also interact with cardiolipin synthase resulting in a glycerol and a cardiolipin.